Pathway: Purine metabolism - Bibersteinia trehalosi USDA-ARS-USMARC-190
KEGG pathway btra00230
Organism: Bibersteinia trehalosi USDA-ARS-USMARC-190 (Prokaryotes > Bacteria > other Gammaproteobacteria > Bibersteinia)
Derived from the reference map by orthology, which does not show that the pathway is active here.
Class: Metabolism > Nucleotide metabolism

De novo purine biosynthesis, PRPP + glutamine => IMP (module M00048, complete in this genome)
1) 5-Phospho-alpha-D-ribose 1-diphosphate + L-Glutamine => 5-Phosphoribosylamine. 5-Phosphoribosylamine + Diphosphate + L-Glutamate <=> L-Glutamine + 5-Phospho-alpha-D-ribose 1-diphosphate + H2O (R01072, EC 2.4.2.14). Catalysed by amidophosphoribosyltransferase: F544_11500.
2) 5-Phosphoribosylamine => 5'-Phosphoribosylglycinamide. ATP + 5-Phosphoribosylamine + Glycine <=> ADP + Orthophosphate + 5'-Phosphoribosylglycinamide (R04144, EC 6.3.4.13). Catalysed by phosphoribosylamine---glycine ligase: F544_11460.
3) 5'-Phosphoribosylglycinamide => 5'-Phosphoribosyl-N-formylglycinamide. 10-Formyltetrahydrofolate + 5'-Phosphoribosylglycinamide <=> Tetrahydrofolate + 5'-Phosphoribosyl-N-formylglycinamide (R04325, EC 2.1.2.2). Catalysed by phosphoribosylglycinamide formyltransferase 1: F544_11480.
4) 5'-Phosphoribosyl-N-formylglycinamide => 2-(Formamido)-N1-(5'-phosphoribosyl)acetamidine. ATP + 5'-Phosphoribosyl-N-formylglycinamide + L-Glutamine + H2O <=> ADP + Orthophosphate + 2-(Formamido)-N1-(5'-phosphoribosyl)acetamidine + L-Glutamate (R04463, EC 6.3.5.3). Catalysed by phosphoribosylformylglycinamidine synthase: F544_3550.
5) 2-(Formamido)-N1-(5'-phosphoribosyl)acetamidine => Aminoimidazole ribotide. ATP + 2-(Formamido)-N1-(5'-phosphoribosyl)acetamidine <=> ADP + Orthophosphate + Aminoimidazole ribotide (R04208, EC 6.3.3.1). Catalysed by phosphoribosylformylglycinamidine cyclo-ligase: F544_11490.
6) Aminoimidazole ribotide => 5-Carboxyamino-1-(5-phospho-D-ribosyl)imidazole. ATP + Aminoimidazole ribotide + HCO3- <=> ADP + Orthophosphate + 5-Carboxyamino-1-(5-phospho-D-ribosyl)imidazole (R07404, EC 6.3.4.18). Catalysed by 5-(carboxyamino)imidazole ribonucleotide synthase: F544_11430.
7) 5-Carboxyamino-1-(5-phospho-D-ribosyl)imidazole <=> 1-(5-Phospho-D-ribosyl)-5-amino-4-imidazolecarboxylate (R07405, EC 5.4.99.18). Catalysed by 5-(carboxyamino)imidazole ribonucleotide mutase: F544_11440.
8) 1-(5-Phospho-D-ribosyl)-5-amino-4-imidazolecarboxylate <=> 1-(5'-Phosphoribosyl)-5-amino-4-(N-succinocarboxamide)-imidazole. ATP + 1-(5-Phospho-D-ribosyl)-5-amino-4-imidazolecarboxylate + L-Aspartate <=> ADP + Orthophosphate + 1-(5'-Phosphoribosyl)-5-amino-4-(N-succinocarboxamide)-imidazole (R04591, EC 6.3.2.6). Catalysed by phosphoribosylaminoimidazole-succinocarboxamide synthase: F544_11510.
9) 1-(5'-Phosphoribosyl)-5-amino-4-(N-succinocarboxamide)-imidazole <=> 1-(5'-Phosphoribosyl)-5-amino-4-imidazolecarboxamide. 1-(5'-Phosphoribosyl)-5-amino-4-(N-succinocarboxamide)-imidazole <=> Fumarate + 1-(5'-Phosphoribosyl)-5-amino-4-imidazolecarboxamide (R04559, EC 4.3.2.2). Catalysed by adenylosuccinate lyase: F544_12110.
10) 1-(5'-Phosphoribosyl)-5-amino-4-imidazolecarboxamide => 1-(5'-Phosphoribosyl)-5-formamido-4-imidazolecarboxamide. 10-Formyltetrahydrofolate + 1-(5'-Phosphoribosyl)-5-amino-4-imidazolecarboxamide <=> Tetrahydrofolate + 1-(5'-Phosphoribosyl)-5-formamido-4-imidazolecarboxamide (R04560, EC 2.1.2.3). Catalysed by phosphoribosylaminoimidazolecarboxamide formyltransferase / IMP cyclohydrolase: F544_11470.
11) 1-(5'-Phosphoribosyl)-5-formamido-4-imidazolecarboxamide <=> IMP. IMP + H2O <=> 1-(5'-Phosphoribosyl)-5-formamido-4-imidazolecarboxamide (R01127, EC 3.5.4.10). Catalysed by phosphoribosylaminoimidazolecarboxamide formyltransferase / IMP cyclohydrolase: F544_11470.

Guanine ribonucleotide biosynthesis, IMP => GDP,GTP (module M00050, complete in this genome)
1) IMP => Xanthosine 5'-phosphate. IMP + NAD+ + H2O <=> Xanthosine 5'-phosphate + NADH + H+ (R01130, EC 1.1.1.205). Catalysed by IMP dehydrogenase: F544_12710.
2) Xanthosine 5'-phosphate => GMP. ATP + Xanthosine 5'-phosphate + Ammonia <=> AMP + Diphosphate + GMP (R01230, EC 6.3.5.2). Catalysed by GMP synthase (glutamine-hydrolysing): F544_12730. Alternatively: ATP + Xanthosine 5'-phosphate + L-Glutamine + H2O <=> AMP + Diphosphate + GMP + L-Glutamate (R01231, EC 6.3.5.2). Catalysed by GMP synthase (glutamine-hydrolysing): F544_12730.
3) GMP <=> GDP. ATP + GMP <=> ADP + GDP (R00332, EC 2.7.4.8). Catalysed by guanylate kinase: F544_8370.
4) GDP <=> GTP. ATP + GDP <=> ADP + GTP (R00330, EC 2.7.4.6). Catalysed by nucleoside-diphosphate kinase: F544_5710.

Adenine ribonucleotide biosynthesis, IMP => ADP,ATP (module M00049, complete in this genome)
1) IMP => N6-(1,2-Dicarboxyethyl)-AMP. GTP + IMP + L-Aspartate <=> GDP + Orthophosphate + N6-(1,2-Dicarboxyethyl)-AMP (R01135, EC 6.3.4.4). Catalysed by adenylosuccinate synthase: F544_5090.
2) N6-(1,2-Dicarboxyethyl)-AMP => AMP. N6-(1,2-Dicarboxyethyl)-AMP <=> Fumarate + AMP (R01083, EC 4.3.2.2). Catalysed by adenylosuccinate lyase: F544_12110.
3) AMP <=> ADP. ATP + AMP <=> 2 ADP (R00127, EC 2.7.4.3). Catalysed by adenylate kinase: F544_6520.
4) ADP <=> ATP. ATP + NDP <=> ADP + Nucleoside triphosphate (R00331, EC 2.7.4.6). Catalysed by nucleoside-diphosphate kinase: F544_5710.

Deoxyribonucleotide biosynthesis, ADP/GDP/CDP/UDP => dATP/dGTP/dCTP/dUTP (module M00053, complete in this genome)
1) ADP => dADP. dADP + Thioredoxin disulfide + H2O <=> Thioredoxin + ADP (R02017, EC 1.17.4.1). Catalysed by ribonucleoside-diphosphate reductase alpha chain: F544_10730, F544_19470; ribonucleoside-diphosphate reductase beta chain: F544_10740, F544_19460.
2) dADP <=> dATP. ATP + dADP <=> ADP + dATP (R01137, EC 2.7.4.6). Catalysed by nucleoside-diphosphate kinase: F544_5710.
3) New starting compound: GDP => dGDP. dGDP + Thioredoxin disulfide + H2O <=> GDP + Thioredoxin (R02019, EC 1.17.4.1). Catalysed by ribonucleoside-diphosphate reductase alpha chain: F544_10730, F544_19470; ribonucleoside-diphosphate reductase beta chain: F544_10740, F544_19460.
4) dGDP <=> dGTP. ATP + dGDP <=> ADP + dGTP (R01857, EC 2.7.4.6). Catalysed by nucleoside-diphosphate kinase: F544_5710.
5) New starting compound: CDP => dCDP. dCDP + Thioredoxin disulfide + H2O <=> Thioredoxin + CDP (R02024, EC 1.17.4.1). Catalysed by ribonucleoside-diphosphate reductase alpha chain: F544_10730, F544_19470; ribonucleoside-diphosphate reductase beta chain: F544_10740, F544_19460.
6) dCDP => dCTP. ATP + dCDP <=> ADP + dCTP (R02326, EC 2.7.4.6). Catalysed by nucleoside-diphosphate kinase: F544_5710.
7) New starting compound: UDP => dUDP. dUDP + Thioredoxin disulfide + H2O <=> Thioredoxin + UDP (R02018, EC 1.17.4.1). Catalysed by ribonucleoside-diphosphate reductase alpha chain: F544_10730, F544_19470; ribonucleoside-diphosphate reductase beta chain: F544_10740, F544_19460.
8) dUDP => dUTP. ATP + dUDP <=> ADP + dUTP (R02331, EC 2.7.4.6). Catalysed by nucleoside-diphosphate kinase: F544_5710.

Adenine ribonucleotide degradation, AMP => Urate (module M00958, partly present)
1) AMP => IMP. Reaction R00181. No gene is listed for this step.
2) IMP => Inosine. IMP + H2O <=> Inosine + Orthophosphate (R01126, EC 3.1.3.5). Catalysed by 5'/3'-nucleotidase: F544_20360; 5'-nucleotidase / UDP-sugar diphosphatase: F544_12900.
3) From the substrate of step 1: AMP => Adenosine. AMP + H2O <=> Adenosine + Orthophosphate (R00183, EC 3.1.3.5). Catalysed by 5'/3'-nucleotidase: F544_20360; 5'-nucleotidase / UDP-sugar diphosphatase: F544_12900.
4) Adenosine => Inosine. Adenosine + H2O <=> Inosine + Ammonia (R01560, EC 3.5.4.4). Catalysed by purine-nucleoside/S-methyl-5'-thioadenosine phosphorylase / adenosine deaminase: F544_14670.
5) Inosine <=> Hypoxanthine. Inosine + Orthophosphate <=> Hypoxanthine + alpha-D-Ribose 1-phosphate (R01863, EC 2.4.2.1). Catalysed by purine-nucleoside phosphorylase: F544_18840; purine-nucleoside/S-methyl-5'-thioadenosine phosphorylase / adenosine deaminase: F544_14670.
6) Hypoxanthine => Xanthine. Reaction R01768 or R01769. No gene is listed for this step.
7) Xanthine => Urate. Reaction R02103 or R02107. No gene is listed for this step.

Guanine ribonucleotide degradation, GMP => Urate (module M00959, partly present)
1) GMP => Guanosine. GMP + H2O <=> Guanosine + Orthophosphate (R01227, EC 3.1.3.5). Catalysed by 5'/3'-nucleotidase: F544_20360; 5'-nucleotidase / UDP-sugar diphosphatase: F544_12900.
2) Guanosine <=> Guanine. Guanosine + Orthophosphate <=> Guanine + alpha-D-Ribose 1-phosphate (R02147, EC 2.4.2.1). Catalysed by purine-nucleoside phosphorylase: F544_18840; purine-nucleoside/S-methyl-5'-thioadenosine phosphorylase / adenosine deaminase: F544_14670.
3) Guanine => Xanthine. Reaction R01676. No gene is listed for this step.
4) Xanthine => Urate. Reaction R02103 or R02107. No gene is listed for this step.

Further reactions
- D-Ribose 5-phosphate => 5-Phospho-alpha-D-ribose 1-diphosphate. ATP + D-Ribose 5-phosphate <=> AMP + 5-Phospho-alpha-D-ribose 1-diphosphate (R01049, EC 2.7.6.1). Catalysed by ribose-phosphate pyrophosphokinase: F544_10330.
- 1-(5'-Phosphoribosyl)-5-amino-4-imidazolecarboxamide <=> 5-Amino-4-imidazolecarboxyamide. 1-(5'-Phosphoribosyl)-5-amino-4-imidazolecarboxamide + Diphosphate <=> 5-Amino-4-imidazolecarboxyamide + 5-Phospho-alpha-D-ribose 1-diphosphate (R04378, EC 2.4.2.7). Catalysed by adenine phosphoribosyltransferase: F544_12500.
- AMP => Adenine. AMP + H2O <=> Adenine + D-Ribose 5-phosphate (R00182, EC 3.2.2.4). Catalysed by pyrimidine/purine-5'-nucleotide nucleosidase: F544_19270.
- Hypoxanthine => IMP. IMP + Diphosphate <=> Hypoxanthine + 5-Phospho-alpha-D-ribose 1-diphosphate (R01132, EC 2.4.2.8). Catalysed by hypoxanthine phosphoribosyltransferase: F544_12280.
- Adenine <=> Deoxyadenosine. Deoxyadenosine + Orthophosphate <=> Adenine + 2-Deoxy-D-ribose 1-phosphate (R02557, EC 2.4.2.1). Catalysed by purine-nucleoside phosphorylase: F544_18840.
- dAMP <=> dADP. ATP + dAMP <=> ADP + dADP (R01547, EC 2.7.4.3). Catalysed by adenylate kinase: F544_6520.
- dAMP <=> Deoxyadenosine. dAMP + H2O <=> Deoxyadenosine + Orthophosphate (R02088, EC 3.1.3.5). Catalysed by 5'/3'-nucleotidase: F544_20360; 5'-nucleotidase / UDP-sugar diphosphatase: F544_12900.
- Deoxyinosine <=> Hypoxanthine. Deoxyinosine + Orthophosphate <=> Hypoxanthine + 2-Deoxy-D-ribose 1-phosphate (R02748, EC 2.4.2.1). Catalysed by purine-nucleoside phosphorylase: F544_18840.
- AMP <=> Adenine. AMP + Diphosphate <=> Adenine + 5-Phospho-alpha-D-ribose 1-diphosphate (R00190, EC 2.4.2.7). Catalysed by adenine phosphoribosyltransferase: F544_12500.
- Inosine => Hypoxanthine. Inosine + H2O <=> Hypoxanthine + D-Ribose (R01770, EC 3.2.2.2). Catalysed by inosine/uridine nucleosidase: F544_19800.
- Adenosine <=> Adenine. Adenosine + Orthophosphate <=> Adenine + alpha-D-Ribose 1-phosphate (R01561, EC 2.4.2.1). Catalysed by purine-nucleoside phosphorylase: F544_18840; purine-nucleoside/S-methyl-5'-thioadenosine phosphorylase / adenosine deaminase: F544_14670.
- Xanthine => Xanthosine 5'-phosphate. Xanthosine 5'-phosphate + Diphosphate <=> Xanthine + 5-Phospho-alpha-D-ribose 1-diphosphate (R02142, EC 2.4.2.22, 2.4.2.8). Catalysed by hypoxanthine phosphoribosyltransferase: F544_12280; xanthine phosphoribosyltransferase: F544_8360.
- Xanthosine 5'-phosphate => Xanthosine. Xanthosine 5'-phosphate + H2O <=> Xanthosine + Orthophosphate (R02719, EC 3.1.3.5). Catalysed by 5'/3'-nucleotidase: F544_20360; 5'-nucleotidase / UDP-sugar diphosphatase: F544_12900.
- Xanthosine <=> Xanthine. Xanthosine + Orthophosphate <=> Xanthine + alpha-D-Ribose 1-phosphate (R02297, EC 2.4.2.1). Catalysed by purine-nucleoside phosphorylase: F544_18840.
- P1,P4-Bis(5'-adenosyl)tetraphosphate => ADP. P1,P4-Bis(5'-adenosyl)tetraphosphate + H2O <=> 2 ADP (R00125, EC 3.6.1.41). Catalysed by bis(5'-nucleosyl)-tetraphosphatase (symmetrical): F544_11220.
- ATP => AMP. ATP + H2O <=> AMP + Diphosphate (R00087, EC 3.6.1.9). Catalysed by nucleoside triphosphate diphosphatase: F544_13120.
- ATP => 3',5'-Cyclic AMP. ATP <=> 3',5'-Cyclic AMP + Diphosphate (R00089, EC 4.6.1.1). Catalysed by adenylate cyclase, class 1: F544_17450.
- 3',5'-Cyclic AMP => AMP. 3',5'-Cyclic AMP + H2O <=> AMP (R00191, EC 3.1.4.53). Catalysed by 3',5'-cyclic-AMP phosphodiesterase: F544_20550.
- ATP => dATP. ATP + Formate <=> dATP + CO2 + H2O (R11634, EC 1.1.98.6). Catalysed by ribonucleoside-triphosphate reductase (formate): F544_10080.
- GMP => IMP. IMP + Ammonia + NADP+ <=> GMP + NADPH + H+ (R01134, EC 1.7.1.7). Catalysed by GMP reductase: F544_17730.
- Guanine => GMP. GMP + Diphosphate <=> Guanine + 5-Phospho-alpha-D-ribose 1-diphosphate (R01229, EC 2.4.2.22, 2.4.2.8). Catalysed by hypoxanthine phosphoribosyltransferase: F544_12280; xanthine phosphoribosyltransferase: F544_8360.
- dGTP => dGMP. dGTP + H2O <=> dGMP + Diphosphate (R01855, EC 3.6.1.-). Catalysed by XTP/dITP diphosphohydrolase: F544_9260.
- dGMP <=> Deoxyguanosine. dGMP + H2O <=> Deoxyguanosine + Orthophosphate (R01968, EC 3.1.3.5). Catalysed by 5'/3'-nucleotidase: F544_20360; 5'-nucleotidase / UDP-sugar diphosphatase: F544_12900.
- dGMP <=> dGDP. ATP + dGMP <=> ADP + dGDP (R02090, EC 2.7.4.8). Catalysed by guanylate kinase: F544_8370.
- N6-Succino-2-amino-2'-deoxyadenylate => dZMP. N6-Succino-2-amino-2'-deoxyadenylate <=> dZMP + Fumarate (R12851, EC 4.3.2.2). Catalysed by adenylosuccinate lyase: F544_12110.
- dZMP => dZDP. dZMP + ATP <=> dZDP + ADP (R12852, EC 2.7.4.8). Catalysed by guanylate kinase: F544_8370.
- dZDP => dZTP. dZDP + ATP <=> dZTP + ADP (R12853, EC 2.7.4.6). Catalysed by nucleoside-diphosphate kinase: F544_5710.
- Deoxyguanosine <=> Guanine. Deoxyguanosine + Orthophosphate <=> Guanine + 2-Deoxy-D-ribose 1-phosphate (R01969, EC 2.4.2.1). Catalysed by purine-nucleoside phosphorylase: F544_18840.
- dGTP => Deoxyguanosine. dGTP + H2O <=> Deoxyguanosine + Triphosphate (R01856, EC 3.1.5.1). Catalysed by dGTPase: F544_4450.
- GTP => GMP. GTP + H2O <=> GMP + Diphosphate (R00426, EC 3.6.1.9). Catalysed by nucleoside triphosphate diphosphatase: F544_13120.
- GTP => Guanosine 3'-diphosphate 5'-triphosphate. ATP + GTP <=> AMP + Guanosine 3'-diphosphate 5'-triphosphate (R00429, EC 2.7.6.5). Catalysed by GTP pyrophosphokinase: F544_14370; GTP diphosphokinase / guanosine-3',5'-bis(diphosphate) 3'-diphosphatase: F544_21610.
- Guanosine 3'-diphosphate 5'-triphosphate <=> Guanosine 3',5'-bis(diphosphate). Guanosine 3'-diphosphate 5'-triphosphate + H2O <=> Guanosine 3',5'-bis(diphosphate) + Orthophosphate (R03409, EC 3.6.1.11, 3.6.1.40). Catalysed by exopolyphosphatase / guanosine-5'-triphosphate,3'-diphosphate pyrophosphatase: F544_13110.
- Guanosine 3',5'-bis(diphosphate) <=> GDP. Guanosine 3',5'-bis(diphosphate) + H2O <=> GDP + Diphosphate (R00336, EC 3.1.7.2). Catalysed by GTP diphosphokinase / guanosine-3',5'-bis(diphosphate) 3'-diphosphatase: F544_21610.
- GTP => 3',5'-Cyclic GMP. GTP <=> 3',5'-Cyclic GMP + Diphosphate (R00434, EC 4.6.1.1). Catalysed by adenylate cyclase, class 1: F544_17450.
- GTP => dGTP. GTP + Formate <=> dGTP + CO2 + H2O (R11633, EC 1.1.98.6). Catalysed by ribonucleoside-triphosphate reductase (formate): F544_10080.
- IDP <=> ITP. ATP + IDP <=> ADP + ITP (R00722, EC 2.7.4.6). Catalysed by nucleoside-diphosphate kinase: F544_5710.
- ITP => IMP. ITP + H2O <=> IMP + Diphosphate (R00720, EC 3.6.1.66). Catalysed by XTP/dITP diphosphohydrolase: F544_9260; nucleoside triphosphate diphosphatase: F544_13120.
- ADP-ribose => D-Ribose 5-phosphate. ADP-ribose + H2O <=> AMP + D-Ribose 5-phosphate (R01054, EC 3.6.1.13, 3.6.1.-). Catalysed by ADP-ribose diphosphatase: F544_20440; ADP compounds hydrolase: F544_6330.
- XTP => Xanthosine 5'-phosphate. XTP + H2O <=> Xanthosine 5'-phosphate + Diphosphate (R02720, EC 3.6.1.66). Catalysed by XTP/dITP diphosphohydrolase: F544_9260.
- dIDP <=> dITP. ATP + dIDP <=> ADP + dITP (R03530, EC 2.7.4.6). Catalysed by nucleoside-diphosphate kinase: F544_5710.
- dITP => 2'-Deoxyinosine 5'-phosphate. dITP + H2O <=> 2'-Deoxyinosine 5'-phosphate + Diphosphate (R03531, EC 3.6.1.66). Catalysed by XTP/dITP diphosphohydrolase: F544_9260.
- 2',3'-Cyclic AMP => 3'-AMP. 2',3'-Cyclic AMP + H2O <=> 3'-AMP (R03537, EC 3.1.4.16). Catalysed by 2',3'-cyclic-nucleotide 2'-phosphodiesterase / 3'-nucleotidase: F544_12460, F544_3360.
- 3'-AMP => Adenosine. 3'-AMP + H2O <=> Adenosine + Orthophosphate (R01562, EC 3.1.3.6). Catalysed by 2',3'-cyclic-nucleotide 2'-phosphodiesterase / 3'-nucleotidase: F544_12460, F544_3360; 5'/3'-nucleotidase: F544_20360.
- 2',3'-Cyclic GMP => Guanosine 3'-phosphate. 2',3'-Cyclic GMP + H2O <=> Guanosine 3'-phosphate (R05135, EC 3.1.4.16). Catalysed by 2',3'-cyclic-nucleotide 2'-phosphodiesterase / 3'-nucleotidase: F544_12460, F544_3360.
- Guanosine 3'-phosphate => Guanosine. Guanosine 3'-phosphate + H2O <=> Guanosine + Orthophosphate (R02148, EC 3.1.3.6). Catalysed by 2',3'-cyclic-nucleotide 2'-phosphodiesterase / 3'-nucleotidase: F544_12460, F544_3360; 5'/3'-nucleotidase: F544_20360.

Modules complete in this genome
- De novo purine biosynthesis, PRPP + glutamine => IMP (M00048)
- Adenine ribonucleotide biosynthesis, IMP => ADP,ATP (M00049)
- Guanine ribonucleotide biosynthesis, IMP => GDP,GTP (M00050)
- Deoxyribonucleotide biosynthesis, ADP/GDP/CDP/UDP => dATP/dGTP/dCTP/dUTP (M00053)
- PRPP biosynthesis, ribose-5P => PRPP (M00005)
